AGORA2 Pseudomonas aeruginosa LESB58: Transport, periplasmatic (part 1 of 2)
Organism: Pseudomonas aeruginosa LESB58
365 reactions.
Reactions are grouped by the subsystem they have in other AGORA2 strains.

1. 1,5-Diaminopentane diffusion extracellular to periplasm (15DAPtex)
   1,5-Diaminopentane [extracellular] <-> 1,5-Diaminopentane [periplasm]

2. Lysine/Cadaverine antiporter, periplasmatic (CADVtpp)
   1,5-Diaminopentane [cytoplasm] + proton [periplasm] + L-lysine [periplasm] <-> 1,5-Diaminopentane [periplasm] + proton [cytoplasm] + L-lysine [cytoplasm]

3. L-lysine reversible transport via proton symport, periplasmatic (LYSt2rpp)
   proton [periplasm] + L-lysine [periplasm] <-> proton [cytoplasm] + L-lysine [cytoplasm]

4. L-lysine transport out via proton antiport (cytoplasm to extracellular), periplasmatic (LYSt3pp)
   proton [periplasm] + L-lysine [cytoplasm] -> proton [cytoplasm] + L-lysine [periplasm]

5. L-lysine diffusion extracellular to periplasm (LYS_Ltex)
   L-lysine [extracellular] <-> L-lysine [periplasm]

6. 1,5-Diaminopentane (cadaverine) export, periplasmatic (15DAPtpp)
   1,5-Diaminopentane [cytoplasm] -> 1,5-Diaminopentane [periplasm]

7. 2-Hydroxyphenylacetate diffusion extracellular to periplasm (2HYOXPLACtex)
   2-Hydroxyphenylacetate [extracellular] <-> 2-Hydroxyphenylacetate [periplasm]

8. 2-Hydroxyphenylacetate transport in via proton symport reversible, periplasmatic (2HYOXPLACt2rpp)
   2-Hydroxyphenylacetate [periplasm] + proton [periplasm] <-> 2-Hydroxyphenylacetate [cytoplasm] + proton [cytoplasm]

9. (3,4-dihydroxyphenyl)acetate diffusion extracellular to periplasm (34DHPHAtex)
   (3,4-dihydroxyphenyl)acetate [extracellular] <-> (3,4-dihydroxyphenyl)acetate [periplasm]

10. (3,4-dihydroxyphenyl)acetate transport in via proton symport reversible, periplasmatic (34DHPHAt2rpp)
   (3,4-dihydroxyphenyl)acetate [periplasm] + proton [periplasm] <-> (3,4-dihydroxyphenyl)acetate [cytoplasm] + proton [cytoplasm]

11. 3-Hydroxyphenylacetate diffusion extracellular to periplasm (3HPHACtex)
   3-Hydroxyphenylacetate [extracellular] <-> 3-Hydroxyphenylacetate [periplasm]

12. 3-Hydroxyphenylacetate transport in via proton symport reversible, periplasmatic (33HPHACt2rpp)
   3-Hydroxyphenylacetate [periplasm] + proton [periplasm] <-> 3-Hydroxyphenylacetate [cytoplasm] + proton [cytoplasm]

13. 4-Aminobutanoate diffusion extracellular to periplasm (4ABUTtex)
   4-Aminobutanoate [extracellular] <-> 4-Aminobutanoate [periplasm]

14. Transport of 4-Aminobutyrate  via Proton Symport, Reversible, periplasmatic (ABUTt2rpp)
   4-Aminobutanoate [periplasm] + proton [periplasm] <-> 4-Aminobutanoate [cytoplasm] + proton [cytoplasm]

15. 4-hydroxyphenylacetate diffusion extracellular to periplasm (4HPHACtex)
   4-hydroxyphenylacetate [extracellular] <-> 4-hydroxyphenylacetate [periplasm]

16. hydroxyphenylacetate transport in via proton symporter, periplasmatic (HPACt2rpp)
   4-hydroxyphenylacetate [periplasm] + proton [periplasm] <-> 4-hydroxyphenylacetate [cytoplasm] + proton [cytoplasm]

17. 5-aminosalicylic acid (Mesalamine) diffusion extracellular to periplasm (5ASAtex)
   5-Aminosalicylic Acid (Mesalamine) [extracellular] <-> 5-Aminosalicylic Acid (Mesalamine) [periplasm]

18. 5-aminosalicylic acid permease, periplasmatic (5ASAppp)
   5-Aminosalicylic Acid (Mesalamine) [periplasm] <-> 5-Aminosalicylic Acid (Mesalamine) [cytoplasm]

19. 5-Fluorouracil diffusion extracellular to periplasm (5FURAtex)
   5-Fluorouracil [extracellular] <-> 5-Fluorouracil [periplasm]

20. 5-Fluorouracil transport via Faciliated Diffusion, periplasmatic (5FURAtpp)
   5-Fluorouracil [periplasm] <-> 5-Fluorouracil [cytoplasm]

21. 5-Methylthioadenosine diffusion extracellular to periplasm (5MTAtex)
   5-Methylthioadenosine [extracellular] <-> 5-Methylthioadenosine [periplasm]

22. Transport of 5-S-Methyl-5-Thioadenosine, periplasmatic (5MTAtepp)
   5-Methylthioadenosine [periplasm] <-> 5-Methylthioadenosine [cytoplasm]

23. N-Acetyl-5-Aminosalicylic Acid permease, periplasmatic (AC5ASAppp)
   N-Acetyl-5-Aminosalicylic Acid [cytoplasm] <-> N-Acetyl-5-Aminosalicylic Acid [periplasm]

24. N-Acetyl-5-Aminosalicylic Acid diffusion extracellular to periplasm (AC5ASAtex)
   N-Acetyl-5-Aminosalicylic Acid [extracellular] <-> N-Acetyl-5-Aminosalicylic Acid [periplasm]

25. acetoacetate diffusion extracellular to periplasm (ACACtex)
   Acetoacetate [extracellular] <-> Acetoacetate [periplasm]

26. Acetoacetate Transport via Proton Symport, periplasmatic (ACACt2pp)
   Acetoacetate [periplasm] + proton [periplasm] <-> Acetoacetate [cytoplasm] + proton [cytoplasm]

27. acetaldehyde diffusion extracellular to periplasm (ACALDtex)
   Acetaldehyde [extracellular] <-> Acetaldehyde [periplasm]

28. Acetaldehyde Reversible Transport, periplasmatic (ACALDtpp)
   Acetaldehyde [periplasm] <-> Acetaldehyde [cytoplasm]

29. N-acetyl-D-glucosamine diffusion extracellular to periplasm (ACGAMtex)
   N-acetyl-D-glucosamine [extracellular] <-> N-acetyl-D-glucosamine [periplasm]

30. N-Acetyl-D-glucosamine transport via PEP:Pyr PTS, periplasmatic (ACGAptspp)
   N-acetyl-D-glucosamine [periplasm] + Phosphoenolpyruvate [cytoplasm] -> N-acetyl-D-glucosamine 6-phosphate(2-) [cytoplasm] + Pyruvate [cytoplasm]

31. Transport of Pyruvate Reversible via Proton Symport, periplasmatic (PYRt2rpp)
   proton [periplasm] + Pyruvate [periplasm] <-> proton [cytoplasm] + Pyruvate [cytoplasm]

32. N-Acetylisoniazid permease, periplasmatic (ACISNZDppp)
   N-Acetylisoniazid [cytoplasm] <-> N-Acetylisoniazid [periplasm]

33. N-Acetylisoniazid diffusion extracellular to periplasm (ACISNZDtex)
   N-Acetylisoniazid [extracellular] <-> N-Acetylisoniazid [periplasm]

34. acetate diffusion extracellular to periplasm (ACtex)
   Acetate [extracellular] <-> Acetate [periplasm]

35. acetate transporter, periplasmatic (ACtrpp)
   Acetate [periplasm] <-> Acetate [cytoplasm]

36. Adenosylcobalamin diffusion extracellular to periplasm (ADOCBLtex)
   Adenosylcobalamin [extracellular] <-> Adenosylcobalamin [periplasm]

37. Adenosylcobalamin transport via ABC system, periplasmatic (ADOCBLabcpp)
   Adenosylcobalamin [periplasm] + ATP [cytoplasm] + Water [cytoplasm] -> Adenosylcobalamin [cytoplasm] + ADP [cytoplasm] + proton [cytoplasm] + hydrogenphosphate [cytoplasm]

38. Release of B12 by SIMPle Diffusion, periplasmatic (CBLTDepp)
   Adenosylcobalamin [cytoplasm] -> Adenosylcobalamin [periplasm]

39. 2-Oxoglutarate diffusion extracellular to periplasm (AKGtex)
   2-Oxoglutarate [extracellular] <-> 2-Oxoglutarate [periplasm]

40. 2-oxoglutarate reversible transport via symport, periplasmatic (AKGt2rpp)
   2-Oxoglutarate [periplasm] + proton [periplasm] <-> 2-Oxoglutarate [cytoplasm] + proton [cytoplasm]

41. L-alanyl-L-aspartate diffusion extracellular to periplasm (ALAASPtex)
   L-alanyl-L-aspartate [extracellular] <-> L-alanyl-L-aspartate [periplasm]

42. L-alanyl-L-aspartate transport via ABC system, periplasmatic (ALAASPabcpp)
   L-alanyl-L-aspartate [periplasm] + ATP [cytoplasm] + Water [cytoplasm] -> ADP [cytoplasm] + L-alanyl-L-aspartate [cytoplasm] + proton [cytoplasm] + hydrogenphosphate [cytoplasm]

43. L-alanyl-L-glutamine diffusion extracellular to periplasm (ALAGLNtex)
   L-alanyl-L-glutamine [extracellular] <-> L-alanyl-L-glutamine [periplasm]

44. L-alanyl-L-glutamine transport via ABC system, periplasmatic (ALAGLNabcpp)
   L-alanyl-L-glutamine [periplasm] + ATP [cytoplasm] + Water [cytoplasm] -> ADP [cytoplasm] + L-alanyl-L-glutamine [cytoplasm] + proton [cytoplasm] + hydrogenphosphate [cytoplasm]

45. L-alanyl-L-glutamate diffusion extracellular to periplasm (ALAGLUtex)
   L-alanyl-L-glutamate [extracellular] <-> L-alanyl-L-glutamate [periplasm]

46. L-alanyl-L-glutamate transport via ABC system, periplasmatic (ALAGLUabcpp)
   L-alanyl-L-glutamate [periplasm] + ATP [cytoplasm] + Water [cytoplasm] -> ADP [cytoplasm] + L-alanyl-L-glutamate [cytoplasm] + proton [cytoplasm] + hydrogenphosphate [cytoplasm]

47. L-alanylglycine diffusion extracellular to periplasm (ALAGLYtex)
   L-alanylglycine [extracellular] <-> L-alanylglycine [periplasm]

48. L-alanylglycine transport via ABC system, periplasmatic (ALAGLYabcpp)
   L-alanylglycine [periplasm] + ATP [cytoplasm] + Water [cytoplasm] -> ADP [cytoplasm] + L-alanylglycine [cytoplasm] + proton [cytoplasm] + hydrogenphosphate [cytoplasm]

49. L-alanyl-L-histidine diffusion extracellular to periplasm (ALAHIStex)
   L-alanyl-L-histidine [extracellular] <-> L-alanyl-L-histidine [periplasm]

50. L-alanyl-L-histidine transport via ABC system, periplasmatic (ALAHISabcpp)
   L-alanyl-L-histidine [periplasm] + ATP [cytoplasm] + Water [cytoplasm] -> ADP [cytoplasm] + L-alanyl-L-histidine [cytoplasm] + proton [cytoplasm] + hydrogenphosphate [cytoplasm]

51. L-alanyl-L-leucine diffusion extracellular to periplasm (ALALEUtex)
   L-alanyl-L-leucine [extracellular] <-> L-alanyl-L-leucine [periplasm]

52. L-alanyl-L-leucine transport via ABC system, periplasmatic (ALALEUabcpp)
   L-alanyl-L-leucine [periplasm] + ATP [cytoplasm] + Water [cytoplasm] -> ADP [cytoplasm] + L-alanyl-L-leucine [cytoplasm] + proton [cytoplasm] + hydrogenphosphate [cytoplasm]

53. L-alanyl-L-threonine diffusion extracellular to periplasm (ALATHRtex)
   L-alanyl-L-threonine [extracellular] <-> L-alanyl-L-threonine [periplasm]

54. L-alanyl-L-threonine transport via ABC system, periplasmatic (ALATHRabcpp)
   L-alanyl-L-threonine [periplasm] + ATP [cytoplasm] + Water [cytoplasm] -> ADP [cytoplasm] + L-alanyl-L-threonine [cytoplasm] + proton [cytoplasm] + hydrogenphosphate [cytoplasm]

55. L-alanine diffusion extracellular to periplasm (ALA_Ltex)
   L-alanine [extracellular] <-> L-alanine [periplasm]

56. L-Alanine Reversible Transport via Proton Symport, periplasmatic (ALAt2rpp)
   L-alanine [periplasm] + proton [periplasm] <-> L-alanine [cytoplasm] + proton [cytoplasm]

57. Allantoin diffusion extracellular to periplasm (ALLTNtex)
   Allantoin [extracellular] <-> Allantoin [periplasm]

58. Allatoin transport in via proton symport, periplasmatic (ALLTNt2rpp)
   Allantoin [periplasm] + proton [periplasm] <-> Allantoin [cytoplasm] + proton [cytoplasm]

59. Arbutin diffusion extracellular to periplasm (ARBTtex)
   Arbutin [extracellular] <-> Arbutin [periplasm]

60. arbutin transport via PEP:Pyr PTS, periplasmatic (ARBTptspp)
   Arbutin [periplasm] + Phosphoenolpyruvate [cytoplasm] -> Arbutin 6-phosphate [cytoplasm] + Pyruvate [cytoplasm]

61. L-arginine diffusion extracellular to periplasm (ARG_Ltex)
   L-arginine [extracellular] <-> L-arginine [periplasm]

62. L arginine transport in via proton symport, periplasmatic (ARGt2pp)
   L-arginine [periplasm] + proton [periplasm] -> L-arginine [cytoplasm] + proton [cytoplasm]

63. Y+Lat2 Utilized Transport, periplasmatic (r1667pp)
   L-arginine [periplasm] + Ornithine [cytoplasm] <-> L-arginine [cytoplasm] + Ornithine [periplasm]

64. orntithine reversible transport in via proton symport, periplasmatic (ORNt2rpp)
   proton [periplasm] + Ornithine [periplasm] <-> proton [cytoplasm] + Ornithine [cytoplasm]

65. Ornithine diffusion extracellular to periplasm (ORNtex)
   Ornithine [extracellular] <-> Ornithine [periplasm]

66. L-asparagine diffusion extracellular to periplasm (ASN_Ltex)
   L-asparagine [extracellular] <-> L-asparagine [periplasm]

67. L-asparagine reversible transport via proton symport, periplasmatic (ASNt2rpp)
   L-asparagine [periplasm] + proton [periplasm] <-> L-asparagine [cytoplasm] + proton [cytoplasm]

68. arsenite diffusion extracellular to periplasm (ASO3tex)
   arsenite [extracellular] <-> arsenite [periplasm]

69. arsenite transport via diffusion, periplasmatic (ASO3tpp)
   arsenite [periplasm] <-> arsenite [cytoplasm]

70. arsenate diffusion extracellular to periplasm (ASO4tex)
   arsenate [extracellular] <-> arsenate [periplasm]

71. Arsenate transport via permease, periplasmatic (ASO4tpp)
   arsenate [periplasm] <-> arsenate [cytoplasm]

72. L-aspartate diffusion extracellular to periplasm (ASP_Ltex)
   L-aspartate [extracellular] <-> L-aspartate [periplasm]

73. L-aspartate transport via ABC system, periplasmatic (ASPabcpp), EC 3.6.3.21
   L-aspartate [periplasm] + ATP [cytoplasm] + Water [cytoplasm] -> ADP [cytoplasm] + L-aspartate [cytoplasm] + proton [cytoplasm] + hydrogenphosphate [cytoplasm]

74. L-aspartate reversible transport via proton symport, periplasmatic (ASPt2rpp)
   L-aspartate [periplasm] + proton [periplasm] <-> L-aspartate [cytoplasm] + proton [cytoplasm]

75. Aspartate transport via proton symport (2 H) irreversible, periplasmatic (ASPt2_2ipp)
   L-aspartate [periplasm] + 2 proton [periplasm] -> L-aspartate [cytoplasm] + 2 proton [cytoplasm]

76. (R)-3-hydroxybutyrate diffusion extracellular to periplasm (BHBtex)
   (R)-3-hydroxybutyrate [extracellular] <-> (R)-3-hydroxybutyrate [periplasm]

77. Transport of (R)-3-hydroxybutanoate [extraorganism-cytosol](passive), periplasmatic (BHBtppp)
   (R)-3-hydroxybutyrate [periplasm] <-> (R)-3-hydroxybutyrate [cytoplasm]

78. N(alpha)-Benzyloxycarbonyl-L-leucine transport via proton symport, periplasmatic (BOCBNLEUt2rpp)
   N(alpha)-Benzyloxycarbonyl-L-leucine [periplasm] + proton [periplasm] <-> N(alpha)-Benzyloxycarbonyl-L-leucine [cytoplasm] + proton [cytoplasm]

79. R 2 3 Butanediol diffusion extracellular to periplasm (BTD_RRtex)
   R R 2 3 Butanediol [extracellular] <-> R R 2 3 Butanediol [periplasm]

80. R R butanediol transport inout via diffusion reversible, periplasmatic (BTDt1_RRpp)
   R R 2 3 Butanediol [cytoplasm] <-> R R 2 3 Butanediol [periplasm]

81. butanesulfonate diffusion extracellular to periplasm (BUTSO3tex)
   butanesulfonate [extracellular] <-> butanesulfonate [periplasm]

82. butanesulfonate transport via ABC system, periplasmatic (BUTSO3abcpp)
   ATP [cytoplasm] + butanesulfonate [periplasm] + Water [cytoplasm] -> ADP [cytoplasm] + butanesulfonate [cytoplasm] + proton [cytoplasm] + hydrogenphosphate [cytoplasm]

83. butyrate diffusion extracellular to periplasm (BUTtex)
   Butyrate [extracellular] <-> Butyrate [periplasm]

84. Butyrate transport via proton symport, periplasmatic (BUTt2pp)
   Butyrate [periplasm] + proton [periplasm] -> Butyrate [cytoplasm] + proton [cytoplasm]

85. Benzamide transport via proton symport, periplasm (BZAMt2rpp)
   Benzamide [periplasm] + proton [periplasm] <-> Benzamide [cytoplasm] + proton [cytoplasm]

86. beta-glucuronidase reaction product export Benzoate, periplasmatic (BZtepp)
   benzoate [cytoplasm] -> benzoate [periplasm]

87. benzoate diffusion extracellular to periplasm (BZtex)
   benzoate [extracellular] <-> benzoate [periplasm]

88. chenodeoxycholate diffusion extracellular to periplasm (C02528tex)
   chenodeoxycholate [extracellular] <-> chenodeoxycholate [periplasm]

89. calcium(2+) diffusion extracellular to periplasm (CA2tex), EC 3.6.3.8
   calcium(2+) [extracellular] <-> calcium(2+) [periplasm]

90. Calcium transport via proton antiport, irreversible, periplasmatic (CAt4ipp)
   calcium(2+) [periplasm] + proton [cytoplasm] -> calcium(2+) [cytoplasm] + proton [periplasm]

91. Cob(I)alamin diffusion extracellular to periplasm (CBL1tex)
   Cob(I)alamin [extracellular] <-> Cob(I)alamin [periplasm]

92. Cob(1)alamin transport via ABC system, periplasmatic (CBL1abcpp), EC 3.6.3.33
   ATP [cytoplasm] + Cob(I)alamin [periplasm] + Water [cytoplasm] -> ADP [cytoplasm] + Cob(I)alamin [cytoplasm] + proton [cytoplasm] + hydrogenphosphate [cytoplasm]

93. Cobalamin secretion, periplasmatic (CBl1tepp)
   Cob(I)alamin [cytoplasm] -> Cob(I)alamin [periplasm]

94. Cob(II)alamin diffusion extracellular to periplasm (CBL2tex)
   Cob(II)alamin [extracellular] <-> Cob(II)alamin [periplasm]

95. Cob(II)alamin transport via ABC system, periplasmatic (CBL2abcpp)
   ATP [cytoplasm] + Cob(II)alamin [periplasm] + Water [cytoplasm] -> ADP [cytoplasm] + Cob(II)alamin [cytoplasm] + proton [cytoplasm] + hydrogenphosphate [cytoplasm]

96. cadmium transport out via ABC system, periplasmatic (CD2abc1pp)
   ATP [cytoplasm] + Cadmium [cytoplasm] + Water [cytoplasm] -> ADP [cytoplasm] + Cadmium [periplasm] + proton [cytoplasm] + hydrogenphosphate [cytoplasm]

97. cadmium transport out via antiport, reversible, periplasmatic (CD2t6rpp)
   Cadmium [cytoplasm] + proton [periplasm] + potassium [periplasm] <-> Cadmium [periplasm] + proton [cytoplasm] + potassium [cytoplasm]

98. Cadmium diffusion extracellular to periplasm (CD2tex)
   Cadmium [extracellular] <-> Cadmium [periplasm]

99. potassium transport via uniport reversible (facilitated diffusion), periplasmatic (Kt1rpp)
   potassium [periplasm] <-> potassium [cytoplasm]

100. potassium proton antiporter irreversible, periplasmatic (Kt3pp)
   proton [periplasm] + potassium [cytoplasm] -> proton [cytoplasm] + potassium [periplasm]

101. potassium diffusion extracellular to periplasm (Ktex)
   potassium [extracellular] <-> potassium [periplasm]

102. ZN2t4, periplasmatic (ZN2t4pp)
   proton [periplasm] + potassium [periplasm] + Zinc [cytoplasm] <-> proton [cytoplasm] + potassium [cytoplasm] + Zinc [periplasm]

103. Zinc diffusion extracellular to periplasm (ZN2tex)
   Zinc [extracellular] <-> Zinc [periplasm]

104. zinc transport via ABC system, periplasmatic (ZNabcpp), EC 3.6.3.5
   ATP [cytoplasm] + Water [cytoplasm] + Zinc [periplasm] -> ADP [cytoplasm] + proton [cytoplasm] + hydrogenphosphate [cytoplasm] + Zinc [cytoplasm]

105. L-cysteinylglycine diffusion extracellular to periplasm (CGLYtex)
   L-cysteinylglycine [extracellular] <-> L-cysteinylglycine [periplasm]

106. L-cysteinylglycine transport via ABC system, periplasmatic (CGLYabcpp)
   ATP [cytoplasm] + L-cysteinylglycine [periplasm] + Water [cytoplasm] -> ADP [cytoplasm] + L-cysteinylglycine [cytoplasm] + proton [cytoplasm] + hydrogenphosphate [cytoplasm]

107. Cholate diffusion extracellular to periplasm (CHOLATEtex)
   Cholate [extracellular] <-> Cholate [periplasm]

108. Choline diffusion extracellular to periplasm (CHOLtex)
   Choline [extracellular] <-> Choline [periplasm]

109. choline transport via proton symport, reversible, periplasmatic (CHLt2rpp)
   Choline [periplasm] + proton [periplasm] <-> Choline [cytoplasm] + proton [cytoplasm]

110. Citrate diffusion extracellular to periplasm (CITtex)
   Citrate [extracellular] <-> Citrate [periplasm]

111. citrate transport in via proton symport, periplasmatic (CITt2pp)
   Citrate [periplasm] + proton [periplasm] -> Citrate [cytoplasm] + proton [cytoplasm]

112. Chloride diffusion extracellular to periplasm (CLtex)
   Chloride [extracellular] <-> Chloride [periplasm]

113. Major Facilitator(MFS) TCDB:2.A.1.14.6, periplasmatic (r2137pp)
   Chloride [periplasm] <-> Chloride [cytoplasm]

114. carbon dioxide diffusion extracellular to periplasm (CO2tex)
   Carbon dioxide [extracellular] <-> Carbon dioxide [periplasm]

115. CO2 Transporter via Diffusion, periplasmatic (CO2tpp)
   Carbon dioxide [periplasm] <-> Carbon dioxide [cytoplasm]

116. Co2+ diffusion extracellular to periplasm (COBALT2tex)
   Co2+ [extracellular] <-> Co2+ [periplasm]

117. cobalt transport in/out via permease (no H+), periplasmatic (COBALTt5pp)
   Co2+ [cytoplasm] <-> Co2+ [periplasm]

118. cytosine diffusion extracellular to periplasm (CSNtex)
   cytosine [extracellular] <-> cytosine [periplasm]

119. cytosine transport in via proton symport, periplasmatic (CSNt2pp)
   cytosine [periplasm] + proton [periplasm] -> cytosine [cytoplasm] + proton [cytoplasm]

120. Cu2+ diffusion extracellular to periplasm (CU2tex)
   Cu2+ [extracellular] <-> Cu2+ [periplasm]

121. Copper transport via ABC system, periplasmatic (Cuabcpp)
   ATP [cytoplasm] + Cu2+ [periplasm] + Water [cytoplasm] -> ADP [cytoplasm] + Cu2+ [cytoplasm] + proton [cytoplasm] + hydrogenphosphate [cytoplasm]

122. Copper export via ATPase, periplasmatic (Cut1pp)
   ATP [cytoplasm] + Cu2+ [cytoplasm] + Water [cytoplasm] -> ADP [cytoplasm] + Cu2+ [periplasm] + proton [cytoplasm] + hydrogenphosphate [cytoplasm]

123. deoxycholic acid diffusion extracellular to periplasm (DCHACtex)
   deoxycholic acid [extracellular] <-> deoxycholic acid [periplasm]

124. glycochenodeoxycholate diffusion extracellular to periplasm (DGCHOLtex)
   glycochenodeoxycholate [extracellular] <-> glycochenodeoxycholate [periplasm]

125. 5,6-Dihydro-5-fluorouracil diffusion extracellular to periplasm (DH5FURAtex)
   5,6-Dihydro-5-fluorouracil [extracellular] <-> 5,6-Dihydro-5-fluorouracil [periplasm]

126. 5,6-Dihydro 5-Fluoro Uracil Transport via Faciliated Diffusion, periplasmatic (DH5FURAtpp)
   5,6-Dihydro-5-fluorouracil [periplasm] <-> 5,6-Dihydro-5-fluorouracil [cytoplasm]

127. 1,4-Dihydroxy-2-naphthoyl-CoA diffusion extracellular to periplasm (DHNACOAtex)
   1,4-Dihydroxy-2-naphthoyl-CoA [extracellular] <-> 1,4-Dihydroxy-2-naphthoyl-CoA [periplasm]

128. Transport of 1,4-Dihydroxy-2-naphthoyl-CoA, hypothetical reaction, periplasmatic (tDHNACOApp)
   1,4-Dihydroxy-2-naphthoyl-CoA [periplasm] <-> 1,4-Dihydroxy-2-naphthoyl-CoA [cytoplasm]

129. 2-deoxy-D-ribose diffusion extracellular to periplasm (DRIBtex)
   2-deoxy-D-ribose [extracellular] <-> 2-deoxy-D-ribose [periplasm]

130. Deoxyribose transport via ABC system, periplasmatic (DRIBabcpp)
   ATP [cytoplasm] + 2-deoxy-D-ribose [periplasm] + Water [cytoplasm] -> ADP [cytoplasm] + 2-deoxy-D-ribose [cytoplasm] + proton [cytoplasm] + hydrogenphosphate [cytoplasm]

131. etha[c] diffusion extracellular to periplasm (ETHAtex)
   Ethanolamine [extracellular] <-> Ethanolamine [periplasm]

132. Ethanolamine transport in via proton symport, periplasmatic (ETHAt2pp)
   Ethanolamine [periplasm] + proton [periplasm] -> Ethanolamine [cytoplasm] + proton [cytoplasm]

133. ethanesulfonate diffusion extracellular to periplasm (ETHSO3tex)
   ethanesulfonate [extracellular] <-> ethanesulfonate [periplasm]

134. ethanesulfonate transport via ABC system, periplasmatic (ETHSO3abcpp)
   ATP [cytoplasm] + ethanesulfonate [periplasm] + Water [cytoplasm] -> ADP [cytoplasm] + ethanesulfonate [cytoplasm] + proton [cytoplasm] + hydrogenphosphate [cytoplasm]

135. ethanol diffusion extracellular to periplasm (ETOHtex)
   Ethanol [extracellular] <-> Ethanol [periplasm]

136. ethanol reversible transport via proton symport, periplasmatic (ETOHt2rpp)
   Ethanol [periplasm] + proton [periplasm] <-> Ethanol [cytoplasm] + proton [cytoplasm]

137. formaldehyde diffusion extracellular to periplasm (FALDtex)
   formaldehyde [extracellular] <-> formaldehyde [periplasm]

138. Free Diffusion, periplasmatic (r1421pp)
   formaldehyde [periplasm] <-> formaldehyde [cytoplasm]

139. 5-Fluorocytosine diffusion extracellular to periplasm (FCSNtex)
   5-Fluorocytosine [extracellular] <-> 5-Fluorocytosine [periplasm]

140. 5-fluorocytosine transport via Faciliated Diffusion, periplasmatic (FCSNtpp)
   5-Fluorocytosine [periplasm] <-> 5-Fluorocytosine [cytoplasm]

141. Fe2+ diffusion extracellular to periplasm (FE2tex)
   Fe2+ [extracellular] <-> Fe2+ [periplasm]

142. iron (II) transport via ABC system, periplasmatic (FE2abcpp)
   ATP [cytoplasm] + Fe2+ [periplasm] + Water [cytoplasm] -> ADP [cytoplasm] + Fe2+ [cytoplasm] + proton [cytoplasm] + hydrogenphosphate [cytoplasm]

143. Fe3+ diffusion extracellular to periplasm (FE3tex)
   Fe3+ [extracellular] <-> Fe3+ [periplasm]

144. iron (III) transport via ABC system, periplasmatic (FE3abcpp), EC 3.6.3.30
   ATP [cytoplasm] + Fe3+ [periplasm] + Water [cytoplasm] -> ADP [cytoplasm] + Fe3+ [cytoplasm] + proton [cytoplasm] + hydrogenphosphate [cytoplasm]

145. D-Fructose diffusion extracellular to periplasm (FRUtex)
   D-Fructose [extracellular] <-> D-Fructose [periplasm]

146. D-fructose transport via PEP:Pyr PTS, periplasmatic (FRUptspp)
   D-Fructose [periplasm] + Phosphoenolpyruvate [cytoplasm] -> D-Fructose 1-phosphate [cytoplasm] + Pyruvate [cytoplasm]

147. Fumarate diffusion extracellular to periplasm (FUMtex)
   Fumarate [extracellular] <-> Fumarate [periplasm]

148. Fumarate transport via proton symport (2 H), periplasmatic (FUMt2_2pp)
   Fumarate [periplasm] + 2 proton [periplasm] -> Fumarate [cytoplasm] + 2 proton [cytoplasm]

149. fumarate reversible transport via symport, periplasmatic (FUMt2rpp)
   Fumarate [periplasm] + proton [periplasm] <-> Fumarate [cytoplasm] + proton [cytoplasm]

150. galactitol diffusion extracellular to periplasm (GALTtex)
   galactitol [extracellular] <-> galactitol [periplasm]

151. Galactitol transport via PEP:Pyr PTS, periplasmatic (GALTptspp)
   galactitol [periplasm] + Phosphoenolpyruvate [cytoplasm] -> Galactitol 1-phosphate [cytoplasm] + Pyruvate [cytoplasm]

152. D-Glucosamine diffusion extracellular to periplasm (GAMtex)
   D-Glucosamine [extracellular] <-> D-Glucosamine [periplasm]

153. D-glucosamine transport via PEP:Pyr PTS, periplasmatic (GAMptspp)
   D-Glucosamine [periplasm] + Phosphoenolpyruvate [cytoplasm] -> D-Glucosamine 6-phosphate [cytoplasm] + Pyruvate [cytoplasm]

154. Glycocholate diffusion extracellular to periplasm (GCHOLAtex)
   glycocholate [extracellular] <-> glycocholate [periplasm]

155. D-gluconate diffusion extracellular to periplasm (GLCNtex)
   D-gluconate [extracellular] <-> D-gluconate [periplasm]

156. D-gluconate transport via proton symport, reversible, periplasmatic (GLCNt2rpp)
   D-gluconate [periplasm] + proton [periplasm] <-> D-gluconate [cytoplasm] + proton [cytoplasm]

157. D-glucose diffusion extracellular to periplasm (GLC_Dtex)
   D-glucose [extracellular] <-> D-glucose [periplasm]

158. D-glucose transport via PEP:Pyr PTS, periplasmatic (GLCptspp)
   D-glucose [periplasm] + Phosphoenolpyruvate [cytoplasm] -> D-Glucose 6-phosphate [cytoplasm] + Pyruvate [cytoplasm]

159. L-glutamate diffusion extracellular to periplasm (GLU_Ltex)
   L-glutamate [extracellular] <-> L-glutamate [periplasm]

160. L-glutamate transport via ABC system, periplasmatic (GLUabcpp), EC 3.6.3.21
   ATP [cytoplasm] + L-glutamate [periplasm] + Water [cytoplasm] -> ADP [cytoplasm] + L-glutamate [cytoplasm] + proton [cytoplasm] + hydrogenphosphate [cytoplasm]

161. L-glutamate transport via proton symport, reversible, periplasmatic (GLUt2rpp)
   L-glutamate [periplasm] + proton [periplasm] <-> L-glutamate [cytoplasm] + proton [cytoplasm]

162. Major Facilitator (Mfs) Tcdb:2.A.18.6.3, periplasmatic (r1144pp)
   L-glutamate [periplasm] + Sodium [periplasm] -> L-glutamate [cytoplasm] + Sodium [cytoplasm]

163. Glycyl-L-asparagine diffusion extracellular to periplasm (GLYASNtex)
   Glycyl-L-asparagine [extracellular] <-> Glycyl-L-asparagine [periplasm]

164. Glycyl-L-asparagine transport via ABC system, periplasmatic (GLYASNabcpp)
   ATP [cytoplasm] + Glycyl-L-asparagine [periplasm] + Water [cytoplasm] -> ADP [cytoplasm] + Glycyl-L-asparagine [cytoplasm] + proton [cytoplasm] + hydrogenphosphate [cytoplasm]

165. Glycyl-L-aspartate diffusion extracellular to periplasm (GLYASPtex)
   Glycyl-L-aspartate [extracellular] <-> Glycyl-L-aspartate [periplasm]

166. Glycyl-L-aspartate transport via ABC system, periplasmatic (GLYASPabcpp)
   ATP [cytoplasm] + Glycyl-L-aspartate [periplasm] + Water [cytoplasm] -> ADP [cytoplasm] + Glycyl-L-aspartate [cytoplasm] + proton [cytoplasm] + hydrogenphosphate [cytoplasm]

167. glycine betaine diffusion extracellular to periplasm (GLYBtex)
   glycine betaine [extracellular] <-> glycine betaine [periplasm]

168. Glycine betaine transport via ABC system, periplasmatic (GLYBabcpp)
   ATP [cytoplasm] + glycine betaine [periplasm] + Water [cytoplasm] -> ADP [cytoplasm] + glycine betaine [cytoplasm] + proton [cytoplasm] + hydrogenphosphate [cytoplasm]

169. Glycerol 3-phosphate diffusion extracellular to periplasm (GLYC3Ptex)
   Glycerol 3-phosphate [extracellular] <-> Glycerol 3-phosphate [periplasm]

170. glycerol-3-phosphate transport in via proton symport irreversible, periplasmatic (GLYC3Ptipp)
   Glycerol 3-phosphate [periplasm] + proton [periplasm] -> Glycerol 3-phosphate [cytoplasm] + proton [cytoplasm]

171. Gly-Cys diffusion extracellular to periplasm (GLYCYStex)
   Gly-Cys [extracellular] <-> Gly-Cys [periplasm]

172. Gly-Cys ABC transporter, periplasmatic (GLYCYSabcpp)
   ATP [cytoplasm] + Gly-Cys [periplasm] + Water [cytoplasm] -> ADP [cytoplasm] + Gly-Cys [cytoplasm] + proton [cytoplasm] + hydrogenphosphate [cytoplasm]

173. Glycerol diffusion extracellular to periplasm (GLYCtex)
   Glycerol [extracellular] <-> Glycerol [periplasm]

174. Glycerol Transport via Channel, periplasmatic (GLYCtpp)
   Glycerol [cytoplasm] <-> Glycerol [periplasm]

175. Glycyl-L-glutamine diffusion extracellular to periplasm (GLYGLNtex)
   Glycyl-L-glutamine [extracellular] <-> Glycyl-L-glutamine [periplasm]

176. Glycyl-L-glutamine transport via ABC system, periplasmatic (GLYGLNabcpp)
   ATP [cytoplasm] + Glycyl-L-glutamine [periplasm] + Water [cytoplasm] -> ADP [cytoplasm] + Glycyl-L-glutamine [cytoplasm] + proton [cytoplasm] + hydrogenphosphate [cytoplasm]

177. Glycyl-L-glutamate diffusion extracellular to periplasm (GLYGLUtex)
   Glycyl-L-glutamate [extracellular] <-> Glycyl-L-glutamate [periplasm]

178. Glycyl-L-glutamate transport via ABC system, periplasmatic (GLYGLUabcpp)
   ATP [cytoplasm] + Glycyl-L-glutamate [periplasm] + Water [cytoplasm] -> ADP [cytoplasm] + Glycyl-L-glutamate [cytoplasm] + proton [cytoplasm] + hydrogenphosphate [cytoplasm]

179. Glycylleucine diffusion extracellular to periplasm (GLYLEUtex)
   Glycylleucine [extracellular] <-> Glycylleucine [periplasm]

180. Transport of Glycylleucine by the Apical Pept1 Amino Acid Transporters, periplasmatic (GLYLEUPEPT1tcpp)
   Glycylleucine [periplasm] + proton [periplasm] -> Glycylleucine [cytoplasm] + proton [cytoplasm]